Starch and sucrose metabolism in Homo sapiens
Subsystem of Puniya2021 - Naive CD4+ T cell metabolic model (tkn-tub/bioelectrodynamics), a genome-scale metabolic model of Homo sapiens. It holds 12 reactions and 15 genes.

1. Alpha-Glucosidase, EC 3.2.1.20
   Water + Maltose -> 2 D-Glucose  (cytoplasm)
   Genes: MGAM or GAA or GANC

2. Maltodextrin Glucosidase (Maltotriose), Lysosomal, EC 3.2.1.20
   Water + Maltotriose -> D-Glucose + Maltose  (lysosome)
   Genes: GAA
   Evidence: PMID 3049072

3. Alpha-Glucosidase, Lysosomal, EC 3.2.1.20
   Water + Maltose -> 2 D-Glucose  (lysosome)
   Genes: GAA
   Evidence: PMID 3049072

4. Alpha-Amylase, EC 3.2.1.1
   Water + Maltotetraose <-> D-Fructose + Maltotriose  (cytoplasm)

5. Alpha, Alpha-Trehalase, EC 3.2.1.28
   Water + Trehalose -> 2 D-Glucose  (cytoplasm)
   Genes: PGGHG or TREH

6. UDPglucose 6-Dehydrogenase, EC 1.1.1.22
   Water + 2 Nicotinamide Adenine Dinucleotide + Uridine-5'-Diphosphate-Glucose -> 3 Proton + 2 Nicotinamide Adenine Dinucleotide - Reduced + Uridine-5'-Diphosphate-Glucuronate  (cytoplasm)
   Genes: UGDH

7. Glycogenin Self-Glucosylation
   Tyr-194 Of Apo-Glycogenin Protein (Primer For Glycogen Synthesis) + 8 Uridine-5'-Diphosphate-Glucose -> Primed Glycogenin (Glycogenin-8[1,4-Glc]) + 8 Proton + 8 Uridine Diphosphate  (cytoplasm)
   Genes: (GYG2 and GYS2) or (GYS2 and GYG1) or (GYS1 and GYG1) or (GYG2 and GYS1)

8. Glycogen Synthase (Ggn -> Glygn1), EC 2.4.1.11
   Primed Glycogenin (Glycogenin-8[1,4-Glc]) + 3 Uridine-5'-Diphosphate-Glucose -> Glycogen, Structure 1 (Glycogenin-11[1,4-Glc]) + 3 Proton + 3 Uridine Diphosphate  (cytoplasm)
   Genes: (GYG2 and GYS1) or (GYS2 and GYG1) or (GYS1 and GYG1) or (GYG2 and GYS2)
   Evidence: PMID 15238248

9. 1, 4-Alpha-Glucan Branching Enzyme (Glygn1 -> Glygn2), EC 2.4.1.18
   Glycogen, Structure 1 (Glycogenin-11[1,4-Glc]) -> Glycogen, Structure 2 (Glycogenin-1,6-{7[1,4-Glc], 4[1,4-Glc]})  (cytoplasm)
   Genes: GBE1
   Evidence: PMID 8463281

10. Glycogen Phosphorylase (Glygn2 -> Dxtrn), EC 2.4.1.1
   Glycogen, Structure 2 (Glycogenin-1,6-{7[1,4-Glc], 4[1,4-Glc]}) + 3 Orthophosphate -> Phosphorylase-Limit Dextrin (Glycogenin-1,6{4[1,4-Glc], 4[1,4-Glc]}) + 3 D-Glucose 1-Phosphate  (cytoplasm)
   Genes: PYGB or PYGM or PYGL
   Evidence: PMID 3346228

11. Glycogen Debranching Enzyme, EC 3.2.1.33
   Phosphorylase-Limit Dextrin (Glycogenin-1,6{4[1,4-Glc], 4[1,4-Glc]}) + Water -> D-Glucose + Glycogen, Structure 3 (Glycogenin-7[1,4-Glc])  (cytoplasm)
   Genes: AGL
   Evidence: PMID 1374391
   Note: lumped reaction, combination of 4-alpha-D-glucanotransferase (2.4.1.25) and amylo-alpha-1,6-glucosidase (3.2.1.33) NCD

12. Glycogen Phosphorylase (Amyls -> Glc-D), EC 2.4.1.1
   Glycogen, Structure 3 (Glycogenin-7[1,4-Glc]) + 7 Water -> Tyr-194 Of Apo-Glycogenin Protein (Primer For Glycogen Synthesis) + 7 D-Glucose  (cytoplasm)
   Genes: PYGB or PYGL or PYGM
   Evidence: PMID 3346228

Genes: GYG2, GYS2, GYG1, GYS1, GBE1, AGL, PYGB, PYGM, PYGL, MGAM, GAA, GANC, PGGHG, TREH, UGDH